Generated from BioCyc Pathway/Genome Database (SystemsBioinformatics/pub-data): PWY-6387, PEPTIDOGLYCANSYN-PWY
Organism: an organism or community that the file does not name
8 reactions and 7 genes.
The model file names no subsystems; reactions are grouped by the subsystem or pathway that their identifiers have in BiGG, VMH, KEGG or MetaCyc, so a group may be only a fragment of its pathway.

reaction | equation | compartment | EC | gene rule | PMID
GLUTRACE-RXN: L-Glutamate racemase | L-glutamate → D-glutamate | CCO-CYTOSOL | 5.1.1.3 | BP0053 | -
UDP-NACMURALA-GLU-LIG-RXN: UDP-N-acetylmuramoyl-L-alanine:D-glutamate ligase(ADP-forming) | UDP-N-acetyl-alpha-D-muramoyl-L-alanine + D-glutamate + ATP → UDP-N-acetyl-alpha-D-muramoyl-L-alanyl-D-glutamate + phosphate + ADP + H+ | CCO-CYTOSOL | 6.3.2.9 | BP3025 | -
UDP-NACMURALGLDAPLIG-RXN: UDP-N-acetylmuramoyl-L-alanyl-D-glutamate:meso-2,6- | UDP-N-acetyl-alpha-D-muramoyl-L-alanyl-D-glutamate + meso-diaminopimelate + ATP → H+ + UDP-N-acetyl-alpha-D-muramoyl-L-alanyl-gamma-D-glutamyl-meso-2,6-diaminopimelate + phosphate + ADP | CCO-CYTOSOL | 6.3.2.13 | BP3027 | -
UDP-NACMURALGLDAPAALIG-RXN: UDP-N-acetylmuramoyl-L-alanyl-D-glutamyl-meso-2,6- | UDP-N-acetyl-alpha-D-muramoyl-L-alanyl-gamma-D-glutamyl-meso-2,6-diaminopimelate + D-alanyl-D-alanine + ATP → H+ + UDP-N-acetyl-alpha-D-muramoyl-L-alanyl-gamma-D-glutamyl-meso-2,6-diaminopimeloyl-D-alanyl-D-alanine + phosphate + ADP | CCO-CYTOSOL | 6.3.2.10 | BP3027 | -
UDPNACETYLGLUCOSAMENOLPYRTRANS-RXN: Phosphoenolpyruvate:UDP-N-acetyl-D-glucosamine | UDP-N-acetyl-alpha-D-glucosamine + phosphoenolpyruvate → UDP-N-acetyl-alpha-D-glucosamine-enolpyruvate + phosphate | CCO-CYTOSOL | 2.5.1.7 | BP3766 | -
UDPNACETYLMURAMATEDEHYDROG-RXN: UDP-N-acetylmuramate:NADP+ oxidoreductase | H+ + NADPH + UDP-N-acetyl-alpha-D-glucosamine-enolpyruvate → NADP+ + UDP-N-acetyl-alpha-D-muramate | CCO-CYTOSOL | 1.3.1.98 | BP2510 | -
UDP-NACMUR-ALA-LIG-RXN: UDP-N-acetylmuramate:L-alanine ligase (ADP-forming) | L-alanine + UDP-N-acetyl-alpha-D-muramate + ATP → H+ + UDP-N-acetyl-alpha-D-muramoyl-L-alanine + phosphate + ADP | CCO-CYTOSOL | 6.3.2.8 | BP3022 | -
DALADALALIG-RXN: D-AlanineD-Alanine ligase (ADP-forming) | 2 D-alanine + ATP → H+ + D-alanyl-D-alanine + phosphate + ADP | CCO-CYTOSOL | 6.3.2.4 | BP3021 | -